One subsystem of SRR9205927.asm1 (Gibbons-Lab/2021_microbiome_course_data), a genome-scale metabolic model of an organism or community that the file does not name: 17 reactions and 15 genes.
The model file names no subsystems; reactions are grouped by the subsystem or pathway that their identifiers have in BiGG, VMH, KEGG or MetaCyc, so a group may be only a fragment of its pathway.

- Acetaldehyde + Acetyl-CoA + H+ + NADH <-> S-acetoin + CoA + NAD+ in the cytosol. AAAN, encoded by k141_25_30 and k141_56_72.
- Butanol + NADP+ -> Butanal + H+ + NADPH in the cytosol. Alcohol dehydrogenase (butanol) NADP depnedent (EC 1.1.1.-, 1.1.1.1, 1.1.1.188, 1.1.1.2, 1.1.1.21), encoded by k141_19_89.
- Butanal + H+ + NADH <-> 1-Butanol + NAD+ in the cytosol. Butanol synthase (EC 1.1.1.-), encoded by k141_19_89 or k141_20_77 or k141_97_280.
- Butanal + H+ + NADPH -> 1-Butanol + NADP+ in the cytosol. Butanol synthase (NADPH) (EC 1.1.1.-, 1.1.1.1, 1.1.1.188, 1.1.1.2, 1.1.1.21), encoded by k141_19_89.
- (R)-3-Hydroxybutanoate + NAD+ <-> Acetoacetate + H+ + NADH in the cytosol. 3-HYDROXYBUTYRATE-DEHYDROGENASE-RXN (EC 1.1.1.30), encoded by k141_84_19.
- R R 2 3 Butanediol + NAD+ <-> R Acetoin + H+ + NADH in the cytosol. R R  butanediol dehydrogenase (EC 1.1.1.4), encoded by k141_61_116 or k141_74_4.
- R Acetoin + NAD+ -> Diacetyl + H+ + NADH in the cytosol. Acetoin dehydrogenase (EC 1.1.1.303), encoded by k141_84_19.
- Diacetyl + NADH + H+ -> R Acetoin + NAD+ in the cytosol. ACTD_1, encoded by k141_19_93.
- R Acetoin + NADP+ -> Diacetyl + H+ + NADPH in the cytosol. Acetoin dehydrogenase, encoded by k141_84_19.
- Diacetyl + NADH + H+ -> S-acetoin + NAD+ in the cytosol. SAOR, encoded by k141_19_93.
- ATP + Butyrate (n-C4:0) <-> ADP + Butanoyl phosphate in the cytosol. Butyrate kinase (EC 2.7.2.7), encoded by k141_30_39.
- Butanoyl-CoA + Phosphate <-> Butanoyl phosphate + CoA in the cytosol. Phosphate butyryltransferase (EC 2.3.1.19), encoded by k141_30_38 or k141_61_187.
- CO2 + H2O <-> H+ + Bicarbonate in the cytosol. HCO3 equilibration reaction (EC 4.2.1.1), encoded by k141_56_67 or k141_91_22 (can also be spontaneous).
- Crotonoyl-CoA + H+ + NADPH -> Butanoyl-CoA + NADP+ in the cytosol. T2ECR, encoded by k141_37_3.
- Butanoyl-CoA + H+ + NADPH -> Butanal + CoA + NADP+ in the cytosol. BNOCA, encoded by k141_19_89.
- Butanoyl-CoA + H+ + NADH -> Butanal + CoA + NAD+ in the cytosol. Butyryl-coA reductase (NADH) (EC 1.2.1.10, 1.2.1.57, 1.2.1.87), encoded by k141_19_89.
- 4 H+ + Vinylacetyl-CoA <-> Crotonyl-CoA in the cytosol. VACOAI_2, no gene assigned.

Genes: k141_25_30, k141_56_72, k141_84_19, k141_19_93, k141_19_89, k141_61_116, k141_74_4, k141_20_77, k141_97_280, k141_30_39, k141_56_67, k141_91_22, k141_30_38, k141_61_187, k141_37_3

Subsystem: Butanoate metabolism